Glycerophospholipid metabolism in Gardnerella vaginalis
Subsystem of 2702.327 (emmamglass/Gardnerella_Pangenome), a genome-scale metabolic model of Gardnerella vaginalis. It holds 6 reactions and 6 genes.
The model file names no subsystems; reactions are grouped by the subsystem or pathway that their identifiers have in BiGG, VMH, KEGG or MetaCyc, so a group may be only a fragment of its pathway.
The model names genes by KEGG entries, such as gvg:HMPREF0421_20811. These are probably homologs, not this organism's own genes.

1. CTP:phosphatidate cytidyltransferase, EC 2.7.7.41
   CTP + 1,2-diacyl-sn-glycerol 3-phosphate <-> PPi + CDP-diacylglycerol  (cytosol)
   Genes: gvg:HMPREF0421_20811

2. CDPdiacylglycerol:sn-glycerol-3-phosphate 3-phosphatidyltransferase, EC 2.7.8.5
   Glycerol-3-phosphate + CDP-diacylglycerol <-> CMP + H+ + Phosphatidylglycerophosphate  (cytosol)
   Genes: gvg:HMPREF0421_20860 or gvg:HMPREF0421_20870

3. Cdp-Diacylglycerol:Phosphatidylglycerol 3-Phosphatidyltransferase, EC 2.7.8.-
   Phosphatidylglycerol + CDP-diacylglycerol <-> Cardiolipin + CMP + H+  (cytosol)
   Genes: gvg:HMPREF0421_20814

4. 1.1.1.8-RXN, EC 1.1.1.94
   NAD + Glycerol-3-phosphate <-> NADH + H+ + Glycerone-phosphate  (cytosol)
   Genes: gvh:HMPREF9231_1244

5. Glycerol-3-Phosphate Dehydrogenase (Nad(P)+)-(Nadp), EC 1.1.1.94
   NADP + Glycerol-3-phosphate <-> NADPH + H+ + Glycerone-phosphate  (cytosol)
   Genes: gvh:HMPREF9231_1244

6. Phsophatidyl-L-serine carboxy-lyase, EC 4.1.1.65
   ps_BS + H+ <-> Phosphatidylethanolamine + CO2  (cytosol)
   Genes: tts:Ththe16_1193

Genes: gvg:HMPREF0421_20860, gvg:HMPREF0421_20870, gvg:HMPREF0421_20811, gvg:HMPREF0421_20814, gvh:HMPREF9231_1244, tts:Ththe16_1193